Alanine and aspartate metabolism in Staphylococcus epidermidis VCU118
Subsystem of AGORA2 Staphylococcus epidermidis VCU118, a genome-scale metabolic model of Staphylococcus epidermidis VCU118, version 2.01. It holds 11 reactions and 10 genes.

1. L-alanine dehydrogenase (ALAD_L), EC 1.4.1.1
   L-alanine + H2O + NAD+ -> H+ + NADH + Ammonium + Pyruvate  (cytosol)
   Genes: 904336.3.740.peg

2. ala-L[c]:3-oxopropanoate aminotransferase (L_ALAOPAT), EC 2.6.1.18
   2-methyl-3-oxopropanoate + L-alanine <-> (S)-3-aminoisobutyric acid + Pyruvate  (cytosol)
   Genes: WP_002486744.1
   MetaNetX MNXR6030

3. Alanine Racemase (ALAR), EC 5.1.1.1
   L-alanine <-> D-alanine  (cytosol)
   Genes: 904336.3.1064.peg
   Rhea 20252; KEGG R00401; MetaNetX MNXR95693

4. D-alanine--D-alanine ligase (EC 6.3.2.4) (ALAALA)
   2 D-alanine + ATP -> ADP + D-Alanyl-D-alanine + H+ + phosphate  (cytosol)
   MetaNetX MNXR614

5. D-Aspartate:2-oxoglutarate aminotransferase (DASPAT)
   4-hydroxy-2-oxoglutarate(2-) + D-aspartate <-> erythro-4-hydroxy-L-glutamate(1-) + Oxaloacetate  (cytosol)
   Genes: WP_002486744.1

6. Aspartate Transaminase (ASPTA), EC 2.6.1.1
   2-Oxoglutarate + L-aspartate <-> L-glutamate + Oxaloacetate  (cytosol)
   Genes: 904336.3.1851.peg or 904336.3.693.peg
   Rhea 21827; KEGG R00355; MetaNetX MNXR96079

7. N-Acetyl-L-Aspartate Amidohydrolase (NACASPAH), EC 3.5.1.15
   N-acetyl-L-aspartate(2-) + H2O -> Acetate + L-aspartate  (cytosol)
   Genes: SEVCU118_RS02665
   MetaNetX MNXR101806

8. Argininosuccinate Synthase (ARGSS), EC 6.3.4.5
   L-aspartate + ATP + L-citrulline -> AMP + N(omega)-(L-Arginino)succinate + H+ + Diphosphate  (cytosol)
   Genes: 904336.3.1404_23.peg
   Rhea 10935; KEGG R01954; MetaNetX MNXR95949

9. Argininosuccinate Lyase (ARGSL), EC 4.3.2.1
   N(omega)-(L-Arginino)succinate <-> L-arginine + Fumarate  (cytosol)
   Genes: 904336.3.1403_26.peg or 904336.3.1876_25.peg
   Rhea 24023; KEGG R01086; MetaNetX MNXR95948

10. Asparagine Synthase (Glutamine-Hydrolysing) (ASNS1), EC 6.3.5.4
   L-aspartate + ATP + L-glutamine + H2O -> AMP + L-asparagine + L-glutamate + H+ + Diphosphate  (cytosol)
   Rhea 12231; KEGG R00578; MetaNetX MNXR96059

11. L-Asparagine Amidohydrolase / Cyanoamino Acid Metabolism / Nitrogen Metabolism Ec:3.5.1.1 Ec:3.5.1.38 (r0127)
   L-asparagine + H2O -> L-aspartate + Ammonium  (cytosol)
   Genes: 904336.3.1193_15.peg
   MetaNetX MNXR81754

Genes: 904336.3.740.peg, 904336.3.1064.peg, 904336.3.1403_26.peg, 904336.3.1876_25.peg, 904336.3.1404_23.peg, 904336.3.1851.peg, 904336.3.693.peg, WP_002486744.1, SEVCU118_RS02665, 904336.3.1193_15.peg